One subsystem of Generated by homology with MetaCyc database (JunGeng/Microbiota-D3), a genome-scale metabolic model of Veillonella sp. oral taxon 158 str. F0412: 3 reactions and 3 genes.

- (R)-glycerate + NAD(P)+ <-> NADH-P-OR-NOP + hydroxypyruvate + H+ in the system. hydroxypyruvate reductase;hydroxypyruvate oxidoreductase;hydroxypyruvate reductase Me (EC 1.1.1.81), encoded by WP_009352018.1.
- L-serine + H4PteGlun <-> glycine + (-)CH2H4folate + H2O in the system. serine hydroxymethyltransferase;5,10-methylenetetrahydrofolate:glycine hydroxymethyltransferase (EC 2.1.2.1), encoded by WP_009351693.1.
- 2-phospho-D-glycerate <-> phosphoenolpyruvate + H2O in the system. enolase;phosphoglycerate enolase;phosphopyruvate hydratase (EC 4.2.1.11), encoded by WP_009351620.1.

Subsystem: formaldehyde assimilation I (serine pathway)